NP_bin_53_pep (JianfengLiu1/Biohydrogen_GEMs_iMeta): Tyrosine, Tryptophan, and Phenylalanine Metabolism
Organism: an organism or community that the file does not name
18 reactions and 10 genes.
The model file names no subsystems; reactions are grouped by the subsystem or pathway that their identifiers have in BiGG, VMH, KEGG or MetaCyc, so a group may be only a fragment of its pathway.

1. 3-deoxy-D-arabino-heptulosonate 7-phosphate synthetase (DDPA), EC 2.5.1.54
   D-Erythrose 4-phosphate + H2O + Phosphoenolpyruvate -> 2-Dehydro-3-deoxy-D-arabino-heptonate 7-phosphate + Phosphate  (cytosol)
   Genes: NP_bin_53_GM001399
   Rhea 14717, 14718; KEGG R01826; MetaNetX MNXR97218

2. 3-dehydroquinate synthase (DHQS), EC 4.2.3.4
   2-Dehydro-3-deoxy-D-arabino-heptonate 7-phosphate -> 3-Dehydroquinate + Phosphate  (cytosol)
   Rhea 21968, 21969; KEGG R03083; MetaNetX MNXR97447

3. 3-dehydroquinate dehydratase, irreversible (DHQTi), EC 4.2.1.10
   3-Dehydroquinate -> 3-Dehydroshikimate + H2O  (cytosol)
   Genes: NP_bin_53_GM000144 or NP_bin_53_GM001113
   Rhea 21096, 21097; KEGG R03084; MetaNetX MNXR97449

4. Shikimate dehydrogenase (SHK3Dr), EC 1.1.1.25, 1.1.1.282
   3-Dehydroshikimate + H+ + Nicotinamide adenine dinucleotide phosphate - reduced <-> Nicotinamide adenine dinucleotide phosphate + Shikimate  (cytosol)
   Genes: NP_bin_53_GM000372
   Rhea 17737, 17738; KEGG R02413; MetaNetX MNXR104378

5. Shikimate kinase (SHKK), EC 2.7.1.71
   ATP + Shikimate -> ADP + H+ + Shikimate 5-phosphate  (cytosol)
   Genes: NP_bin_53_GM000730
   Rhea 13121, 13122; KEGG R02412; MetaNetX MNXR104379

6. 3-phosphoshikimate 1-carboxyvinyltransferase (PSCVT), EC 2.5.1.19
   Phosphoenolpyruvate + Shikimate 5-phosphate <-> 5-O-(1-Carboxyvinyl)-3-phosphoshikimate + Phosphate  (cytosol)
   Rhea 21256, 21257; KEGG R03460; MetaNetX MNXR103226

7. Chorismate synthase (CHORS), EC 4.2.3.5
   5-O-(1-Carboxyvinyl)-3-phosphoshikimate -> Chorismate + Phosphate  (cytosol)
   Genes: NP_bin_53_GM000025
   Rhea 21020, 21021; KEGG R01714; MetaNetX MNXR96709

8. Chorismate mutase (CHORM), EC 5.4.99.5
   Chorismate -> Prephenate  (cytosol)
   Rhea http://identifiers.org/rhea/13897,http://identifiers.org/rhea/13898,http://identifiers.org/rhea/13899,http://identifiers.org/rhea/13900

9. Prephenate dehydratase (PPNDH), EC 4.2.1.51, 4.2.1.91
   H+ + Prephenate -> CO2 + H2O + Phenylpyruvate  (cytosol)
   Rhea http://identifiers.org/rhea/21648,http://identifiers.org/rhea/21649,http://identifiers.org/rhea/21650,http://identifiers.org/rhea/21651

10. Phenylalanine transaminase (PHETA1), EC 2.6.1.1, 2.6.1.5, 2.6.1.57, 2.6.1.9
   2-Oxoglutarate + L-Phenylalanine <-> L-Glutamate + Phenylpyruvate  (cytosol)
   Genes: NP_bin_53_GM000153 or NP_bin_53_GM001182 or NP_bin_53_GM001943
   Rhea 25152, 25153; KEGG R00694; MetaNetX MNXR126234

11. Tyrosine transaminase (TYRTA), EC 2.6.1.1, 2.6.1.5, 2.6.1.57, 2.6.1.9
   2-Oxoglutarate + L-Tyrosine <-> 3-(4-Hydroxyphenyl)pyruvate + L-Glutamate  (cytosol)
   Genes: NP_bin_53_GM000153 or NP_bin_53_GM001182 or NP_bin_53_GM001943
   Rhea 15093, 15094; KEGG R00734; MetaNetX MNXR105000

12. Tyrosine transaminase  irreversible (TYRTAi), EC 2.6.1.1, 2.6.1.5, 2.6.1.57, 2.6.1.9
   3-(4-Hydroxyphenyl)pyruvate + L-Glutamate -> 2-Oxoglutarate + L-Tyrosine  (cytosol)
   Genes: NP_bin_53_GM000153
   Rhea 15093, 15094; KEGG R00734; MetaNetX MNXR105000

13. Prephenate dehydrogenase  NADP (PPND2), EC 1.3.1.13
   Nicotinamide adenine dinucleotide phosphate + Prephenate -> 3-(4-Hydroxyphenyl)pyruvate + CO2 + Nicotinamide adenine dinucleotide phosphate - reduced  (cytosol)
   Rhea http://identifiers.org/rhea/21640,http://identifiers.org/rhea/21641,http://identifiers.org/rhea/21642,http://identifiers.org/rhea/21643

14. Tryptophanase (L-tryptophan) (TRPAS2), EC 4.1.99.1
   H2O + L-Tryptophan <-> Indole + Ammonium + Pyruvate  (cytosol)
   Genes: NP_bin_53_GM000433
   Rhea 19553, 19554; KEGG R00673; MetaNetX MNXR104941

15. Anthranilate phosphoribosyltransferase (ANPRT), EC 2.4.2.18
   Anthranilate + 5-Phospho-alpha-D-ribose 1-diphosphate -> N-(5-Phospho-D-ribosyl)anthranilate + Diphosphate  (cytosol)
   Rhea http://identifiers.org/rhea/11768,http://identifiers.org/rhea/11769,http://identifiers.org/rhea/11770,http://identifiers.org/rhea/11771

16. Phosphoribosylanthranilate isomerase (irreversible) (PRAIi), EC 5.3.1.24
   N-(5-Phospho-D-ribosyl)anthranilate -> 1-(2-Carboxyphenylamino)-1-deoxy-D-ribulose 5-phosphate  (cytosol)
   Rhea http://identifiers.org/rhea/21540,http://identifiers.org/rhea/21541,http://identifiers.org/rhea/21542,http://identifiers.org/rhea/21543

17. Indole-3-glycerol-phosphate synthase (IGPS), EC 4.1.1.48
   1-(2-Carboxyphenylamino)-1-deoxy-D-ribulose 5-phosphate + H+ -> C'-(3-Indolyl)-glycerol 3-phosphate + CO2 + H2O  (cytosol)
   Rhea http://identifiers.org/rhea/23476,http://identifiers.org/rhea/23477,http://identifiers.org/rhea/23478,http://identifiers.org/rhea/23479

18. Tryptophan synthase (indoleglycerol phosphate) (TRPS3), EC 4.1.2.8, 4.2.1.20
   C'-(3-Indolyl)-glycerol 3-phosphate -> Glyceraldehyde 3-phosphate + Indole  (cytosol)
   Rhea http://identifiers.org/rhea/14081,http://identifiers.org/rhea/14082,http://identifiers.org/rhea/14083,http://identifiers.org/rhea/14084

Genes: NP_bin_53_GM000025, NP_bin_53_GM001399, NP_bin_53_GM000144, NP_bin_53_GM001113, NP_bin_53_GM000153, NP_bin_53_GM001182, NP_bin_53_GM001943, NP_bin_53_GM000372, NP_bin_53_GM000730, NP_bin_53_GM000433